One subsystem of 483.52 (emmamglass/PATHGENN), a genome-scale metabolic model of Neisseria cinerea: 3 reactions and 5 genes.
The model file names no subsystems; reactions are grouped by the subsystem or pathway that their identifiers have in BiGG, VMH, KEGG or MetaCyc, so a group may be only a fragment of its pathway.
The model names genes by KEGG entries, such as laci:CW733_16145. These are probably homologs, not this organism's own genes.

1. Sucrose Alpha-Glucohydrolase, EC 3.2.1.10, 3.2.1.20, 3.2.1.26
   Sucrose + H2O <=> D-Fructose + ALPHA-D-GLUCOSE  (cytosol)
   Genes: laci:CW733_16145 or dco:SAMEA4475696_1400

2. Lactose galactohydrolase, EC 3.2.1.108
   beta-Lactose + H2O <=> beta D-Galactose + ALPHA-D-GLUCOSE  (cytosol)
   Genes: ael:NCTC12917_04123

3. 4-epimerase, EC 5.1.3.2
   UDP-glucose <=> UDP-galactose  (cytosol)
   Genes: srh:BAY15_2864 or ncz:NCTC10294_01618

Subsystem: Galactose metabolism